Vitamin B12 metabolism in Escherichia coli O104 H4 str 11 4632 C1
Subsystem of AGORA2 Escherichia coli O104 H4 str 11 4632 C1, a genome-scale metabolic model of Escherichia coli O104 H4 str 11 4632 C1, version 2.01. It holds 21 reactions and 14 genes.

1. adenosylcobinamide amidohydrolase, EC 3.5.1.90
   adenosyl-cobyric acid + 1-Aminopropan-2-ol <-> Adenosyl cobinamide + Water  (cytosol)
   Genes: WP_001386777.1
   MetaNetX MNXR81558

2. Adenosyl cobinamide kinase, EC 2.7.1.156
   Adenosyl cobinamide + ATP -> Adenosyl cobinamide phosphate + ADP + proton  (cytosol)
   Genes: EUKG_RS05665 or (WP_000951795.1 or EUKG_RS16890)
   MetaNetX MNXR81559

3. Adenosyl cobinamide phosphate guanyltransferase, EC 2.7.1.156
   Adenosyl cobinamide phosphate + GTP + proton -> Adenosine-GDP-cobinamide + Diphosphate  (cytosol)
   Genes: 1068617.3.4118_35.peg
   MetaNetX MNXR356

4. Adenosylcobalamin 5-phosphate synthase, EC 3.1.3.73
   Adenosine-GDP-cobinamide + N1-(alpha-D-ribosyl)-5,6-dimethylbenzimidazole -> Adenosylcobalamin + GMP + proton  (cytosol)
   Genes: 1068617.3.4117_37.peg
   MetaNetX MNXR81563

5. cob(I)alamin adenosyltransferase, EC 2.5.1.17
   ATP + Cob(I)alamin + proton <-> Adenosylcobalamin + triphosphate(5-)  (cytosol)
   MetaNetX MNXR81874

6. Cobinamide adenyltransferase, EC 2.5.1.17
   ATP + Cobinamide + proton <-> Adenosyl cobinamide + triphosphate(5-)  (cytosol)
   Genes: EUKG_RS09900
   MetaNetX MNXR81868

7. Adenosyl cobinamide kinase (GTP), EC 2.7.1.156
   Adenosyl cobinamide + GTP -> Adenosyl cobinamide phosphate + GDP + proton  (cytosol)
   Genes: EUKG_RS05665 or (WP_000951795.1 or EUKG_RS16890)
   MetaNetX MNXR85460

8. adenosylcobinamide-phosphate synthase, EC 6.3.1.10
   adenosyl-cobyric acid + 1-Aminopropan-2-ol + ATP -> Adenosyl cobinamide + ADP + proton + hydrogenphosphate  (cytosol)
   Genes: 1068617.3.3034.peg
   MetaNetX MNXR81553

9. adenosylcobinamide-phosphate synthase, EC 6.3.1.10
   adenosyl-cobyric acid + D-1-Aminopropan-2-ol O-phosphate + ATP -> Adenosyl cobinamide phosphate + ADP + proton + hydrogenphosphate  (cytosol)
   Genes: 1068617.3.3034.peg
   MetaNetX MNXR469

10. precorrin-4 C11-methyltransferase, EC 2.1.1.133
   S-Adenosyl-L-methionine + cobalt-precorrin 4 -> S-Adenosyl-L-homocysteine + cobalt-precorrin 5 + proton  (cytosol)
   MetaNetX MNXR68568

11. S adenosyl L methionine precorrin 1 C methyltransferase
   S-Adenosyl-L-methionine + Precorrin 1 <-> S-Adenosyl-L-homocysteine + dihydrosirohydrochlorin  (cytosol)
   Genes: EUKG_RS22930
   MetaNetX MNXR6043

12. S adenosyl L methionine uroporphyrinogen III C methyltransferase
   S-Adenosyl-L-methionine + Uroporphyrinogen III <-> S-Adenosyl-L-homocysteine + proton + Precorrin 1  (cytosol)
   Genes: EUKG_RS22930
   MetaNetX MNXR5475

13. sirohydrochlorin dehydrogenase (NAD), EC 1.3.1.76, 2.1.1.107
   dihydrosirohydrochlorin + Nicotinamide adenine dinucleotide -> proton + Nicotinamide adenine dinucleotide - reduced + sirohydrochlorin  (cytosol)
   Genes: 1068617.3.463_1.peg or 1068617.3.463_1.peg
   MetaNetX MNXR69898

14. sirohydrochlorin ferrochelatase, EC 2.1.1.107, 1.3.1.76, 4.99.1.4
   Fe2+ + sirohydrochlorin -> 3 proton + Siroheme  (cytosol)
   Genes: EUKG_RS22930
   MetaNetX MNXR69900

15. precorrin-5 C1-methyltransferase, EC 2.1.1.-
   S-Adenosyl-L-methionine + cobalt-precorrin 5 + Water -> Acetaldehyde + S-Adenosyl-L-homocysteine + cobalt-precorrin 6 + proton  (cytosol)
   MetaNetX MNXR68569

16. Oxygen Independent coproporphyrinogen-III oxidase, EC 1.3.99.22
   2 S-Adenosyl-L-methionine + Coproporphyrinogen III -> 2 Carbon dioxide + 2 5-Deoxyadenosine + 2 L-methionine + Protoporphyrinogen IX  (cytosol)
   Genes: EUKG_RS20000
   MetaNetX MNXR1273

17. protoporphyrinogen oxidase (anaerobic), EC 1.3.3.4
   3 Fumarate + Protoporphyrinogen IX -> Protoporphyrin + 3 Succinate  (cytosol)
   Genes: EUKG_RS20285
   MetaNetX MNXR69778

18. cob(II)yrinic acid a,c-diamide reductase, EC 1.16.8.1
   2 Cob(II)yrinate a,c diamide + Nicotinamide adenine dinucleotide - reduced -> 2 Cob(I)yrinate a,c diamide + proton + Nicotinamide adenine dinucleotide  (cytosol)
   MetaNetX MNXR71302

19. cob(I)yrinic acid a,c-diamide adenosyltransferase, EC 2.5.1.17
   ATP + Cob(I)yrinate a,c diamide + proton -> Adenosyl cobyrinate diamide + triphosphate(5-)  (cytosol)
   Genes: 1068617.3.3243_29.peg
   MetaNetX MNXR82082

20. L threonine kinase, EC 2.7.1.177
   ATP + L-threonine -> ADP + proton + L-Threonine O-3-phosphate  (cytosol)
   MetaNetX MNXR27465

21. alpha-ribazole 5-phosphate phosphatase, EC 3.1.3.-
   N1-(5-Phospho-alpha-D-ribosyl)-5,6-dimethylbenzimidazole + Water -> hydrogenphosphate + N1-(alpha-D-ribosyl)-5,6-dimethylbenzimidazole  (cytosol)
   Genes: EUKG_RS14125
   MetaNetX MNXR4671